A KEGG organism pathway
Organism: Methylorubrum extorquens AM1 (Prokaryotes > Bacteria > Alphaproteobacteria > Methylorubrum)
The steps and any description are KEGG's general ones. This genome's genes are matched to them by orthology.

Reaction sequence 1
1. Propanoyl-CoA => (S)-Methylmalonyl-CoA. ATP + Propanoyl-CoA + HCO3- <=> ADP + Orthophosphate + (S)-Methylmalonyl-CoA (R01859, EC 6.4.1.3). Catalysed by propionyl-CoA carboxylase alpha subunit: pccA (Mex_1p3203); propionyl-CoA carboxylase beta subunit: pccB (Mex_1p0172).
2. (S)-Methylmalonyl-CoA <=> (R)-Methylmalonyl-CoA. (R)-Methylmalonyl-CoA <=> (S)-Methylmalonyl-CoA (R02765, EC 5.1.99.1). Catalysed by methylmalonyl-CoA/ethylmalonyl-CoA epimerase: epi (Mex_1p0839).
3. (R)-Methylmalonyl-CoA <=> Succinyl-CoA (R00833, EC 5.4.99.2). Catalysed by methylmalonyl-CoA mutase: mcmB (Mex_1p2390), mcmA (Mex_1p5251).

Further reactions
* Propenoyl-CoA <=> 3-Hydroxypropionyl-CoA. 3-Hydroxypropionyl-CoA <=> Propenoyl-CoA + H2O (R03045, EC 4.2.1.17). Catalysed by 3-hydroxyacyl-CoA dehydrogenase / enoyl-CoA hydratase / 3-hydroxybutyryl-CoA epimerase: Mex_1p3452.
* (Z)-But-2-ene-1,2,3-tricarboxylate <=> (2S,3R)-3-Hydroxybutane-1,2,3-tricarboxylate. (2S,3R)-3-Hydroxybutane-1,2,3-tricarboxylate <=> (Z)-But-2-ene-1,2,3-tricarboxylate + H2O (R04425, EC 4.2.1.99). Catalysed by aconitate hydratase A / 2-methylisocitrate dehydratase: acnA (Mex_1p2828).
* Propanoyl-CoA <=> Propionyladenylate. Propionyladenylate + CoA <=> AMP + Propanoyl-CoA (R00926, EC 6.2.1.1, 6.2.1.17). Catalysed by acetyl-CoA synthetase: acs (Mex_1p2531), Mex_1p4877; propionyl-CoA synthetase: Mex_1p1932.
* Propionyladenylate <=> Propanoate. ATP + Propanoate <=> Diphosphate + Propionyladenylate (R01354, EC 6.2.1.1, 6.2.1.17). Catalysed by acetyl-CoA synthetase: acs, Mex_1p4877; propionyl-CoA synthetase: Mex_1p1932.
* Enzyme N6-(dihydrolipoyl)lysine => Enzyme N6-(lipoyl)lysine. Enzyme N6-(dihydrolipoyl)lysine + NAD+ <=> Enzyme N6-(lipoyl)lysine + NADH + H+ (R07618, EC 1.8.1.4). Catalysed by dihydrolipoyl dehydrogenase: lpd (Mex_1p1542), lpd (Mex_1p2990), Mex_1p4470.
* Propanoate <=> Propanoyl-CoA. Acetyl-CoA + Propanoate <=> Acetate + Propanoyl-CoA (R00928, EC 2.8.3.1). Catalysed by propionate CoA-transferase: Mex_1p2054.
* Propanoate <=> Propanoyl phosphate. ATP + Propanoate <=> ADP + Propanoyl phosphate (R01353, EC 2.7.2.1). Catalysed by acetate kinase: Mex_1p0383, Mex_1p1891, Mex_1p3807.
* Propenoyl-CoA => Propanoyl-CoA. Propanoyl-CoA + NADP+ <=> Propenoyl-CoA + NADPH + H+ (R00919, EC 1.3.1.-). Catalysed by acrylyl-CoA reductase (NADPH): Mex_1p4251.
* Acetyl-CoA => Malonyl-CoA. ATP + Acetyl-CoA + HCO3- <=> ADP + Orthophosphate + Malonyl-CoA (R00742, EC 6.4.1.2). Catalysed by acetyl-CoA carboxylase, biotin carboxylase subunit: accC (Mex_1p0866); acetyl-CoA carboxylase carboxyl transferase subunit alpha: accA (Mex_1p5183); acetyl-CoA carboxylase carboxyl transferase subunit beta: accD (Mex_1p4889); acetyl-CoA carboxylase biotin carboxyl carrier protein: accB (Mex_1p0865).
* Malonyl-CoA => Acetyl-CoA. Malonyl-CoA <=> Acetyl-CoA + CO2 (R00233, EC 4.1.1.9). Catalysed by malonyl-CoA decarboxylase: matA (Mex_1p5180).
* Succinate <=> Succinyl-CoA. ATP + Succinate + CoA <=> ADP + Orthophosphate + Succinyl-CoA (R00405, EC 6.2.1.5). Catalysed by succinyl-CoA synthetase alpha subunit: sucD (Mex_1p1539); succinyl-CoA synthetase beta subunit: sucC (Mex_1p1538).
* (S)-Lactate <=> Lactoyl-CoA. Lactoyl-CoA + Propanoate <=> (S)-Lactate + Propanoyl-CoA (R01449, EC 2.8.3.1). Catalysed by propionate CoA-transferase: Mex_1p2054.

This pathway is Propanoate metabolism - Methylorubrum extorquens AM1.
KEGG pathway mea00640
Class: Metabolism > Carbohydrate metabolism

Modules complete in this genome
* Propanoyl-CoA metabolism, propanoyl-CoA => succinyl-CoA (M00741)
